KBase model GCF_001562115.1: Reactions with no subsystem (part 1 of 2)
Organism: Alteromonas stellipolaris
211 reactions and 204 genes.

reaction | equation | compartment | EC | gene rule | PMID
rxn05250_c0: FACOAL160(ISO) | ATP + CoA + fa6 → PPi + AMP + fa6coa | cytosol | 6.2.1.3 | AVL57_RS12695 and AVL57_RS12560 and AVL57_RS09820 and AVL57_RS03620 and AVL57_RS11420 and AVL57_RS01225 and AVL57_RS01230 | -
rxn10219_c0: isohexadecanoyl-1-acylglycerol-3-phosphate O-acyltransferase | fa6coa + 1-isohexadecanoyl-sn-glycerol 3-phosphate → CoA + H+ + 1,2-diisohexadecanoyl-sn-glycerol 3-phosphate | cytosol | 2.3.1.51 | AVL57_RS16760 and AVL57_RS15905 | -
rxn10225_c0: isohexadecanoyl-phosphatidate cytidylyltransferase | CTP + 1,2-diisohexadecanoyl-sn-glycerol 3-phosphate ⇌ PPi + H+ + CDP-1,2-diisohexadecanoylglycerol | cytosol | 2.7.7.41 | AVL57_RS04810 | -
rxn10231_c0: isohexadecanoyl-CDPdiacylglycerol-serine O-phosphatidyltransferase | L-Serine + CDP-1,2-diisohexadecanoylglycerol → CMP + 2 H+ + Diisohexadecanoylphosphatidylserine | cytosol | 2.7.8.8 | AVL57_RS12875 | -
rxn10237_c0: isohexadecanoyl-phosphatidylserine decarboxylase | 2 H+ + Diisohexadecanoylphosphatidylserine ⇌ CO2 + Diisohexadecanoylphosphatidylethanolamine | cytosol | 4.1.1.65 | AVL57_RS02265 | -
rxn10264_c0: isohexadecanoyl-CDPdiacylglycerol:sn-glycerol-3-phosphate 3-phosphatidyltransferase | Glycerol-3-phosphate + CDP-1,2-diisohexadecanoylglycerol ⇌ CMP + Diisohexadecanoylphosphatidylglycerophosphate | cytosol | 2.7.8.5 | AVL57_RS05395 | -
rxn10270_c0: isohexadecanoyl-Phosphatidylglycerophosphate phosphohydrolase | H2O + Diisohexadecanoylphosphatidylglycerophosphate → Phosphate + H+ + Diisohexadecanoylphosphatidylglycerol | cytosol | 3.1.3.27 | AVL57_RS12980 or AVL57_RS03285 | -
rxn10258_c0: isohexadecanoyl-Diacylglycerol kinase | ATP + 1,2-Diisohexadecanoyl-sn-glycerol ⇌ ADP + 1,2-diisohexadecanoyl-sn-glycerol 3-phosphate | cytosol | 2.7.1.107 | AVL57_RS19830 and AVL57_RS05170 | -
rxn10210_c0: isohexadecanoyl-glycerol-3-phosphate O-acyltransferase | Glycerol-3-phosphate + fa6coa → CoA + 1-isohexadecanoyl-sn-glycerol 3-phosphate | cytosol | 2.3.1.15 | AVL57_RS19385 or (AVL57_RS03490 and AVL57_RS06800) | -
rxn05456_c0: 14-methyl-pentadecanoyl-ACP:[acyl-carrier-protein] transferase | CoA + 2 H+ + 14-methyl-pentadecanoyl-ACP ⇌ fa6coa + ACP | cytosol | 2.3.1.0 | AVL57_RS06790 | -
rxn05457_c0: [Acyl-carrier-protein] acetyltransferase | CoA + Myristoyl-ACP ⇌ Myristoyl-CoA + ACP | cytosol | - | AVL57_RS06790 | -
rxn10203_c0: myristoyl-glycerol-3-phosphate O-acyltransferase | Glycerol-3-phosphate + Myristoyl-CoA → CoA + 1-tetradecanoyl-sn-glycerol 3-phosphate | cytosol | 2.3.1.15 | AVL57_RS19385 or (AVL57_RS03490 and AVL57_RS06800) | -
rxn10212_c0: myristoyl-1-acylglycerol-3-phosphate O-acyltransferase | H+ + Myristoyl-CoA + 1-tetradecanoyl-sn-glycerol 3-phosphate → CoA + 1,2-ditetradecanoyl-sn-glycerol 3-phosphate | cytosol | 2.3.1.51 | AVL57_RS16760 and AVL57_RS15905 | -
rxn05459_c0: stearyl-ACP:[acyl-carrier-protein] transferase | CoA + H+ + Octodecanoyl-ACP ⇌ strcoa + ACP | cytosol | 2.3.1.3 | AVL57_RS06790 | -
rxn10213_c0: stearoyl-1-acylglycerol-3-phosphate O-acyltransferase | H+ + strcoa + 1-octadecanoyl-sn-glycerol 3-phosphate → CoA + 1,2-dioctadecanoyl-sn-glycerol 3-phosphate | cytosol | 2.3.1.51 | AVL57_RS16760 and AVL57_RS15905 | -
rxn05453_c0: 13-methyl-tetra-decanoyl-ACP:[acyl-carrier-protein] transferase | CoA + 2 H+ + 13-methyl-tetra-decanoyl-ACP ⇌ fa3coa + ACP | cytosol | 2.3.1.0 | AVL57_RS06790 | -
rxn10208_c0: isopentadecanoyl-glycerol-3-phosphate O-acyltransferase | Glycerol-3-phosphate + fa3coa → CoA + 1-isopentadecanoyl-sn-glycerol 3-phosphate | cytosol | 2.3.1.15 | AVL57_RS19385 or (AVL57_RS03490 and AVL57_RS06800) | -
rxn10217_c0: isopentadecanoyl-1-acylglycerol-3-phosphate O-acyltransferase | fa3coa + 1-isopentadecanoyl-sn-glycerol 3-phosphate → CoA + H+ + 1,2-diisopentadecanoyl-sn-glycerol 3-phosphate | cytosol | 2.3.1.51 | AVL57_RS16760 and AVL57_RS15905 | -
rxn10256_c0: isopentadecanoyl-Diacylglycerol kinase | ATP + 1,2-Diisopentadecanoyl-sn-glycerol ⇌ ADP + 1,2-diisopentadecanoyl-sn-glycerol 3-phosphate | cytosol | 2.7.1.107 | AVL57_RS19830 and AVL57_RS05170 | -
rxn10223_c0: isopentadecanoyl-phosphatidate cytidylyltransferase | CTP + 1,2-diisopentadecanoyl-sn-glycerol 3-phosphate ⇌ PPi + H+ + CDP-1,2-diisopentadecanoylglycerol | cytosol | 2.7.7.41 | AVL57_RS04810 | -
rxn10262_c0: isopentadecanoyl-CDPdiacylglycerol:sn-glycerol-3-phosphate 3-phosphatidyltransferase | Glycerol-3-phosphate + CDP-1,2-diisopentadecanoylglycerol ⇌ CMP + Diisopentadecanoylphosphatidylglycerophosphate | cytosol | 2.7.8.5 | AVL57_RS05395 | -
rxn10268_c0: isopentadecanoyl-Phosphatidylglycerophosphate phosphohydrolase | H2O + Diisopentadecanoylphosphatidylglycerophosphate → Phosphate + H+ + Diisopentadecanoylphosphatidylglycerol | cytosol | 3.1.3.27 | AVL57_RS12980 or AVL57_RS03285 | -
rxn10229_c0: isopentadecanoyl-CDPdiacylglycerol-serine O-phosphatidyltransferase | L-Serine + CDP-1,2-diisopentadecanoylglycerol → CMP + 2 H+ + Diisopentadecanoylphosphatidylserine | cytosol | 2.7.8.8 | AVL57_RS12875 | -
rxn10235_c0: isopentadecanoyl-phosphatidylserine decarboxylase | 2 H+ + Diisopentadecanoylphosphatidylserine ⇌ CO2 + Diisopentadecanoylphosphatidylethanolamine | cytosol | 4.1.1.65 | AVL57_RS02265 | -
rxn05358_c0: 2-methylbutanoyl-CoA:[acyl-carrier-protein] transferase | 2-Methylbutyryl-CoA + ACP ⇌ CoA + H+ + 2-methylbutyryl-ACP | cytosol | 2.3.1.0 | AVL57_RS06790 | -
rxn05359_c0: 4-methyl-3-oxo-hexanoyl-ACP:malonyl-[acyl-carrier-protein] C-acyltransferase (decarboxylating) | Malonyl-acyl-carrierprotein- + 2-methylbutyryl-ACP → CO2 + ACP + 4-methyl-3-oxo-hexanoyl-ACP | cytosol | 2.3.1.0 | AVL57_RS15255 and AVL57_RS06795 and AVL57_RS06775 | -
rxn05408_c0: 2-methylpropionyl-CoA:[acyl-carrier-protein] transferase | Isobutyryl-CoA + ACP ⇌ CoA + H+ + isobutyryl-ACP | cytosol | 2.3.1.0 | AVL57_RS06790 | -
rxn05409_c0: 2-methylpropionyl-ACP:malonyl-[acyl-carrier-protein] C-acyltransferase (decarboxylating) | Malonyl-acyl-carrierprotein- + isobutyryl-ACP → CO2 + ACP + 4-methyl-3-oxo-pentanoyl-ACP | cytosol | 2.3.1.0 | AVL57_RS15255 and AVL57_RS06795 and AVL57_RS06775 | -
rxn05452_c0: 14-methyl-hexa-decanoyl-ACP:[acyl-carrier-protein] transferase | CoA + 2 H+ + 14-methyl-hexa-decanoyl-ACP ⇌ fa12coa + ACP | cytosol | 2.3.1.0 | AVL57_RS06790 | -
rxn10215_c0: anteisoheptadecanoyl-1-acylglycerol-3-phosphate O-acyltransferase | fa12coa + 1-anteisoheptadecanoyl-sn-glycerol 3-phosphate → CoA + H+ + 1,2-dianteisoheptadecanoyl-sn-glycerol 3-phosphate | cytosol | 2.3.1.51 | AVL57_RS16760 and AVL57_RS15905 | -
rxn10254_c0: anteisoheptadecanoyl-Diacylglycerol kinase | ATP + 1,2-Dianteisoheptadecanoyl-sn-glycerol ⇌ ADP + 1,2-dianteisoheptadecanoyl-sn-glycerol 3-phosphate | cytosol | 2.7.1.107 | AVL57_RS19830 and AVL57_RS05170 | -
rxn10221_c0: anteisoheptadecanoyl-phosphatidate cytidylyltransferase | CTP + 1,2-dianteisoheptadecanoyl-sn-glycerol 3-phosphate ⇌ PPi + H+ + CDP-1,2-dianteisoheptadecanoylglycerol | cytosol | 2.7.7.41 | AVL57_RS04810 | -
rxn10227_c0: anteisoheptadecanoyl-CDPdiacylglycerol-serine O-phosphatidyltransferase | L-Serine + CDP-1,2-dianteisoheptadecanoylglycerol → CMP + 2 H+ + Dianteisoheptadecanoylphosphatidylserine | cytosol | 2.7.8.8 | AVL57_RS12875 | -
rxn10233_c0: anteisoheptadecanoyl-phosphatidylserine decarboxylase | 2 H+ + Dianteisoheptadecanoylphosphatidylserine ⇌ CO2 + Dianteisoheptadecanoylphosphatidylethanolamine | cytosol | 4.1.1.65 | AVL57_RS02265 | -
bio1_biomass: GramNegativeBiomass auto biomass | 35.5403 H2O + 40.1102 ATP + 0.00309647 NAD + 0.00309647 NADP + 0.00309647 CoA + 0.00309647 FAD + 0.00309647 Pyridoxal phosphate + 0.00309647 S-Adenosyl-L-methionine + 0.219088 L-Glutamate + 0.00309647 Heme + 0.00309647 Mn2+ + 0.50987 Glycine + 0.00309647 Zn2+ + 0.427934 L-Alanine + 0.135407 GTP + 0.285438 L-Lysine + 0.200831 L-Aspartate + 0.00309647 GSH + 0.00309647 Sulfate + 0.246697 L-Arginine + 0.0841036 CTP + 0.219088 L-Glutamine + 0.179456 L-Serine + 0.00309647 TPP + 0.00309647 Cu2+ + 0.127801 L-Methionine + 0.0908319 UTP + 0.00309647 Ca2+ + 0.0472019 L-Tryptophan + 0.154519 L-Phenylalanine + 0.120677 L-Tyrosine + 0.0761465 L-Cysteine + 0.00309647 Tetrahydrofolate + 0.00309647 Cl- + 0.375389 L-Leucine + 0.0181046 dATP + 0.00309647 Putrescine + 0.0792636 L-Histidine + 0.184355 L-Proline + 0.200831 L-Asparagine + 0.00309647 Co2+ + 0.352233 L-Valine + 0.211073 L-Threonine + 0.00309647 Calomide + 0.00309647 10-Formyltetrahydrofolate + 0.00309647 K+ + 0.00309647 Riboflavin + 0.0139389 dGTP + 0.00309647 Mg + 0.00309647 Spermidine + 0.241799 L-Isoleucine + 0.00309647 5-Methyltetrahydrofolate + 0.0139389 dCTP + 0.0181046 TTP + 0.00309647 Siroheme + 0.0250106 Bactoprenyl diphosphate + 0.00309647 Fe2+ + 0.00309647 fe3 + 0.00309647 ACP + 0.00309647 2-Demethylmenaquinone 8 + 0.0250106 core oligosaccharide lipid A + 0.00309647 Menaquinone 8 + 0.010648 phosphatidylethanolamine dioctadecanoyl + 0.010648 Phosphatidylglycerol dioctadecanoyl + 0.00309647 Ubiquinone-8 + 0.0250106 Peptidoglycan polymer (n subunits) + 0.010648 Diisoheptadecanoylphosphatidylethanolamine + 0.010648 Dianteisoheptadecanoylphosphatidylethanolamine + 0.010648 Diisoheptadecanoylphosphatidylglycerol + 0.010648 Dianteisoheptadecanoylphosphatidylglycerol + 0.010648 Stearoylcardiolipin (B. subtilis) + 0.010648 Isoheptadecanoylcardiolipin (B. subtilis) + 0.010648 Anteisoheptadecanoylcardiolipin (B. subtilis) + Protein biosynthesis + DNA replication + RNA transcription → 40 ADP + 39.9969 Phosphate + 0.484605 PPi + 40 H+ + 0.00309647 Dimethylbenzimidazole + 0.00309647 Cobinamide + Biomass + 0.00309647 apo-ACP + 0.0250106 Peptidoglycan polymer (n-1 subunits) | cytosol | - | - | -
rxn10199_c0: Peptidoglycan subunit synthesis | Undecaprenyl-diphospho-N-acetylmuramoyl--N-acetylglucosamine-L-ala-D-glu-meso-2-6-diaminopimeloyl-D-ala-D-ala + Peptidoglycan polymer (n-1 subunits) ⇌ Bactoprenyl diphosphate + Peptidoglycan polymer (n subunits) | cytosol | - | AVL57_RS01885 and AVL57_RS02090 | -
rxn10260_c0: anteisoheptadecanoyl-CDPdiacylglycerol:sn-glycerol-3-phosphate 3-phosphatidyltransferase | Glycerol-3-phosphate + CDP-1,2-dianteisoheptadecanoylglycerol ⇌ CMP + Dianteisoheptadecanoylphosphatidylglycerophosphate | cytosol | 2.7.8.5 | AVL57_RS05395 | -
rxn10266_c0: anteisoheptadecanoyl-Phosphatidylglycerophosphate phosphohydrolase | H2O + Dianteisoheptadecanoylphosphatidylglycerophosphate → Phosphate + H+ + Dianteisoheptadecanoylphosphatidylglycerol | cytosol | 3.1.3.27 | AVL57_RS12980 or AVL57_RS03285 | -
rxn10338_c0: anteisoheptadecanoyl-cardiolipin synthase | 2 Dianteisoheptadecanoylphosphatidylglycerol → Glycerol + Anteisoheptadecanoylcardiolipin (B. subtilis) | cytosol | - | - | -
rxn10206_c0: anteisoheptadecanoyl-glycerol-3-phosphate O-acyltransferase | Glycerol-3-phosphate + fa12coa → CoA + 1-anteisoheptadecanoyl-sn-glycerol 3-phosphate | cytosol | 2.3.1.15 | AVL57_RS19385 or (AVL57_RS03490 and AVL57_RS06800) | -
rxn05451_c0: 12-methyl-tetra-decanoyl-ACP:[acyl-carrier-protein] transferase | CoA + 2 H+ + 12-methyl-tetra-decanoyl-ACP ⇌ fa4coa + ACP | cytosol | 2.3.1.0 | AVL57_RS06790 | -
rxn10209_c0: anteisopentadecanoyl-glycerol-3-phosphate O-acyltransferase | Glycerol-3-phosphate + fa4coa → CoA + 1-anteisopentadecanoyl-sn-glycerol 3-phosphate | cytosol | 2.3.1.15 | AVL57_RS19385 or (AVL57_RS03490 and AVL57_RS06800) | -
rxn10218_c0: anteisopentadecanoyl-1-acylglycerol-3-phosphate O-acyltransferase | fa4coa + 1-anteisopentadecanoyl-sn-glycerol 3-phosphate → CoA + H+ + 1,2-dianteisopentadecanoyl-sn-glycerol 3-phosphate | cytosol | 2.3.1.51 | AVL57_RS16760 and AVL57_RS15905 | -
rxn10224_c0: anteisopentadecanoyl-phosphatidate cytidylyltransferase | CTP + 1,2-dianteisopentadecanoyl-sn-glycerol 3-phosphate ⇌ PPi + H+ + CDP-1,2-dianteisopentadecanoylglycerol | cytosol | 2.7.7.41 | AVL57_RS04810 | -
rxn10230_c0: anteisopentadecanoyl-CDPdiacylglycerol-serine O-phosphatidyltransferase | L-Serine + CDP-1,2-dianteisopentadecanoylglycerol → CMP + 2 H+ + Dianteisopentadecanoylphosphatidylserine | cytosol | 2.7.8.8 | AVL57_RS12875 | -
rxn10236_c0: anteisopentadecanoyl-phosphatidylserine decarboxylase | 2 H+ + Dianteisopentadecanoylphosphatidylserine ⇌ CO2 + Dianteisopentadecanoylphosphatidylethanolamine | cytosol | 4.1.1.65 | AVL57_RS02265 | -
rxn10263_c0: anteisopentadecanoyl-CDPdiacylglycerol:sn-glycerol-3-phosphate 3-phosphatidyltransferase | Glycerol-3-phosphate + CDP-1,2-dianteisopentadecanoylglycerol ⇌ CMP + Dianteisopentadecanoylphosphatidylglycerophosphate | cytosol | 2.7.8.5 | AVL57_RS05395 | -
rxn10269_c0: anteisopentadecanoyl-Phosphatidylglycerophosphate phosphohydrolase | H2O + Dianteisopentadecanoylphosphatidylglycerophosphate → Phosphate + H+ + Dianteisopentadecanoylphosphatidylglycerol | cytosol | 3.1.3.27 | AVL57_RS12980 or AVL57_RS03285 | -
rxn10257_c0: anteisopentadecanoyl-Diacylglycerol kinase | ATP + 1,2-Dianteisopentadecanoyl-sn-glycerol ⇌ ADP + 1,2-dianteisopentadecanoyl-sn-glycerol 3-phosphate | cytosol | 2.7.1.107 | AVL57_RS19830 and AVL57_RS05170 | -
rxn05455_c0: 12-methyl-tridecanoyl-ACP:[acyl-carrier-protein] transferase | CoA + 2 H+ + 12-methyl-tridecanoyl-ACP ⇌ fa1coa + ACP | cytosol | 2.3.1.0 | AVL57_RS06790 | -
rxn10216_c0: isotetradecanoyl-1-acylglycerol-3-phosphate O-acyltransferase | fa1coa + 1-isotetradecanoyl-sn-glycerol 3-phosphate → CoA + H+ + 1,2-diisotetradecanoyl-sn-glycerol 3-phosphate | cytosol | 2.3.1.51 | AVL57_RS16760 and AVL57_RS15905 | -
rxn10222_c0: isotetradecanoyl-phosphatidate cytidylyltransferase | CTP + 1,2-diisotetradecanoyl-sn-glycerol 3-phosphate ⇌ PPi + H+ + CDP-1,2-diisotetradecanoylglycerol | cytosol | 2.7.7.41 | AVL57_RS04810 | -
rxn10228_c0: isotetradecanoyl-CDPdiacylglycerol-serine O-phosphatidyltransferase | L-Serine + CDP-1,2-diisotetradecanoylglycerol → CMP + 2 H+ + Diisotetradecanoylphosphatidylserine | cytosol | 2.7.8.8 | AVL57_RS12875 | -
rxn10234_c0: isotetradecanoyl-phosphatidylserine decarboxylase | 2 H+ + Diisotetradecanoylphosphatidylserine ⇌ CO2 + Diisotetradecanoylphosphatidylethanolamine | cytosol | 4.1.1.65 | AVL57_RS02265 | -
rxn10261_c0: isotetradecanoyl-CDPdiacylglycerol:sn-glycerol-3-phosphate 3-phosphatidyltransferase | Glycerol-3-phosphate + CDP-1,2-diisotetradecanoylglycerol ⇌ CMP + Diisotetradecanoylphosphatidylglycerophosphate | cytosol | 2.7.8.5 | AVL57_RS05395 | -
rxn10267_c0: isotetradecanoyl-Phosphatidylglycerophosphate phosphohydrolase | H2O + Diisotetradecanoylphosphatidylglycerophosphate → Phosphate + H+ + Diisotetradecanoylphosphatidylglycerol | cytosol | 3.1.3.27 | AVL57_RS12980 or AVL57_RS03285 | -
rxn10255_c0: isotetradecanoyl-Diacylglycerol kinase | ATP + 1,2-Diisotetradecanoyl-sn-glycerol ⇌ ADP + 1,2-diisotetradecanoyl-sn-glycerol 3-phosphate | cytosol | 2.7.1.107 | AVL57_RS19830 and AVL57_RS05170 | -
rxn10207_c0: isotetradecanoyl-glycerol-3-phosphate O-acyltransferase | Glycerol-3-phosphate + fa1coa → CoA + 1-isotetradecanoyl-sn-glycerol 3-phosphate | cytosol | 2.3.1.15 | AVL57_RS19385 or (AVL57_RS03490 and AVL57_RS06800) | -
rxn05454_c0: 15-methyl-hexa-decanoyl-ACP:[acyl-carrier-protein] transferase | CoA + 2 H+ + 15-methyl-hexa-decanoyl-ACP ⇌ fa11coa + ACP | cytosol | 2.3.1.0 | AVL57_RS06790 | -
rxn10205_c0: isoheptadecanoyl-glycerol-3-phosphate O-acyltransferase | Glycerol-3-phosphate + fa11coa → CoA + 1-isoheptadecanoyl-sn-glycerol 3-phosphate | cytosol | 2.3.1.15 | AVL57_RS19385 or (AVL57_RS03490 and AVL57_RS06800) | -
rxn10214_c0: isoheptadecanoyl-1-acylglycerol-3-phosphate O-acyltransferase | fa11coa + 1-isoheptadecanoyl-sn-glycerol 3-phosphate → CoA + H+ + 1,2-diisoheptadecanoyl-sn-glycerol 3-phosphate | cytosol | 2.3.1.51 | AVL57_RS16760 and AVL57_RS15905 | -
rxn10253_c0: isoheptadecanoyl-Diacylglycerol kinase | ATP + 1,2-Diisoheptadecanoyl-sn-glycerol ⇌ ADP + 1,2-diisoheptadecanoyl-sn-glycerol 3-phosphate | cytosol | 2.7.1.107 | AVL57_RS19830 and AVL57_RS05170 | -
rxn10220_c0: isoheptadecanoyl-phosphatidate cytidylyltransferase | CTP + 1,2-diisoheptadecanoyl-sn-glycerol 3-phosphate ⇌ PPi + H+ + CDP-1,2-diisoheptadecanoylglycerol | cytosol | 2.7.7.41 | AVL57_RS04810 | -
rxn10226_c0: isoheptadecanoyl-CDPdiacylglycerol-serine O-phosphatidyltransferase | L-Serine + CDP-1,2-diisoheptadecanoylglycerol → CMP + 2 H+ + Diisoheptadecanoylphosphatidylserine | cytosol | 2.7.8.8 | AVL57_RS12875 | -
rxn10232_c0: isoheptadecanoyl-phosphatidylserine decarboxylase | 2 H+ + Diisoheptadecanoylphosphatidylserine ⇌ CO2 + Diisoheptadecanoylphosphatidylethanolamine | cytosol | 4.1.1.65 | AVL57_RS02265 | -
rxn10259_c0: isoheptadecanoyl-CDPdiacylglycerol:sn-glycerol-3-phosphate 3-phosphatidyltransferase | Glycerol-3-phosphate + CDP-1,2-diisoheptadecanoylglycerol ⇌ CMP + Diisoheptadecanoylphosphatidylglycerophosphate | cytosol | 2.7.8.5 | AVL57_RS05395 | -
rxn10265_c0: isoheptadecanoyl-Phosphatidylglycerophosphate phosphohydrolase | H2O + Diisoheptadecanoylphosphatidylglycerophosphate → Phosphate + H+ + Diisoheptadecanoylphosphatidylglycerol | cytosol | 3.1.3.27 | AVL57_RS12980 or AVL57_RS03285 | -
rxn10337_c0: isoheptadecanoyl-cardiolipin synthase | 2 Diisoheptadecanoylphosphatidylglycerol → Glycerol + Isoheptadecanoylcardiolipin (B. subtilis) | cytosol | - | - | -
rxn05383_c0: 3-methylbutanoyl-CoA:[acyl-carrier-protein] transferase | Isovaleryl-CoA + ACP ⇌ CoA + H+ + isovaleryl-ACP | cytosol | 2.3.1.0 | AVL57_RS06790 | -
rxn05384_c0: 3-methylbutanoyl-ACP:malonyl-[acyl-carrier-protein] C-acyltransferase (decarboxylating) | Malonyl-acyl-carrierprotein- + isovaleryl-ACP → CO2 + ACP + 5-methyl-3-oxo-hexanoyl-ACP | cytosol | 2.3.1.0 | AVL57_RS15255 and AVL57_RS06795 and AVL57_RS06775 | -
rxn05385_c0: 5-methyl-3-oxo-hexanoyl-ACP:NADP+ oxidoreductase | NADPH + H+ + 5-methyl-3-oxo-hexanoyl-ACP ⇌ NADP + 5-methyl-3-hydroxy-hexanoyl-ACP | cytosol | 1.1.1.0 | AVL57_RS16390 and AVL57_RS14005 and AVL57_RS09825 and AVL57_RS06785 | -
rxn05386_c0: 5-methyl-3-hydroxy-hexanoyl-ACP hydro-lyase | 5-methyl-3-hydroxy-hexanoyl-ACP → H2O + 5-methyl-trans-hex-2-enoyl-ACP | cytosol | 4.2.1.0 | - | -
rxn05387_c0: 5-methyl-trans-hex-2-enoyl-ACP:NADP+ oxidoreductase (A-specific) | NADPH + H+ + 5-methyl-trans-hex-2-enoyl-ACP → NADP + 5-methyl-hexanoyl-ACP | cytosol | 1.3.1.0 | - | -
rxn05388_c0: 5-methyl-hexanoyl-ACP:malonyl-[acyl-carrier-protein] C-acyltransferase (decarboxylating) | Malonyl-acyl-carrierprotein- + 5-methyl-hexanoyl-ACP → CO2 + ACP + 7-methyl-3-oxo-octanoyl-ACP | cytosol | 2.3.1.0 | AVL57_RS15255 and AVL57_RS06795 and AVL57_RS06775 | -
rxn05389_c0: 7-methyl-3-oxo-octanoyl-ACP:NADP+ oxidoreductase | NADPH + H+ + 7-methyl-3-oxo-octanoyl-ACP ⇌ NADP + 7-methyl-3-hydroxy-octanoyl-ACP | cytosol | 1.1.1.0 | AVL57_RS16390 and AVL57_RS06785 and AVL57_RS14005 and AVL57_RS09825 | -
rxn05390_c0: 7-methyl-3-hydroxy-octanoyl-ACP hydro-lyase | 7-methyl-3-hydroxy-octanoyl-ACP → H2O + 7-methyl-trans-oct-2-enoyl-ACP | cytosol | 4.2.1.0 | - | -
rxn05391_c0: 7-methyl-trans-oct-2-enoyl-ACP:NADP+ oxidoreductase (A-specific) | NADPH + H+ + 7-methyl-trans-oct-2-enoyl-ACP → NADP + 7-methyl-octanoyl-ACP | cytosol | 1.3.1.0 | - | -
rxn05392_c0: 7-methyl-octanoyl-ACP:malonyl-[acyl-carrier-protein] C-acyltransferase (decarboxylating) | Malonyl-acyl-carrierprotein- + 7-methyl-octanoyl-ACP → CO2 + ACP + 9-methyl-3-oxo-decanoyl-ACP | cytosol | 2.3.1.0 | AVL57_RS15255 and AVL57_RS06795 and AVL57_RS06775 | -
rxn05393_c0: 9-methyl-3-oxo-decanoyl-ACP:NADP+ oxidoreductase | NADPH + H+ + 9-methyl-3-oxo-decanoyl-ACP ⇌ NADP + 9-methyl-3-hydroxy-decanoyl-ACP | cytosol | 1.1.1.0 | AVL57_RS16390 and AVL57_RS06785 and AVL57_RS14005 and AVL57_RS09825 | -
rxn05394_c0: 9-methyl-3-hydroxy-decanoyl-ACP hydro-lyase | 9-methyl-3-hydroxy-decanoyl-ACP → H2O + 9-methyl-trans-dec-2-enoyl-ACP | cytosol | 4.2.1.0 | - | -
rxn05441_c0: 9-methyl-trans-dec-2-enoyl-ACP:NAD+ oxidoreductase (A-specific) | NADH + H+ + 9-methyl-trans-dec-2-enoyl-ACP → NAD + 9-methyl-decanoyl-ACP | cytosol | 1.3.1.0 | - | -
rxn05396_c0: 9-methyl-decanoyl-ACP:malonyl-[acyl-carrier-protein] C-acyltransferase (decarboxylating) | Malonyl-acyl-carrierprotein- + 9-methyl-decanoyl-ACP → CO2 + ACP + 11-methyl-3-oxo-dodecanoyl-ACP | cytosol | 2.3.1.0 | AVL57_RS15255 and AVL57_RS06795 and AVL57_RS06775 | -
rxn05397_c0: 11-methyl-3-oxo-dodecanoyl-ACP:NADP+ oxidoreductase | NADPH + H+ + 11-methyl-3-oxo-dodecanoyl-ACP ⇌ NADP + 11-methyl-3-hydroxy-dodecanoyl-ACP | cytosol | 1.1.1.0 | AVL57_RS16390 and AVL57_RS14005 and AVL57_RS09825 and AVL57_RS06785 | -
rxn05398_c0: 11-methyl-3-hydroxy-dodecanoyl-ACP hydro-lyase | 11-methyl-3-hydroxy-dodecanoyl-ACP → H2O + 11-methyl-trans-dodec-2-enoyl-ACP | cytosol | 4.2.1.0 | - | -
rxn05442_c0: 11-methyl-trans-dodec-2-enoyl-ACP:NAD+ oxidoreductase (A-specific) | NADH + H+ + 11-methyl-trans-dodec-2-enoyl-ACP → NAD + 11-methyl-dodecanoyl-ACP | cytosol | 1.3.1.0 | - | -
rxn05400_c0: 11-methyl-dodecanoyl-ACP:malonyl-[acyl-carrier-protein] C-acyltransferase (decarboxylating) | Malonyl-acyl-carrierprotein- + 11-methyl-dodecanoyl-ACP → CO2 + ACP + 13-methyl-3-oxo-tetra-decanoyl-ACP | cytosol | 2.3.1.0 | AVL57_RS15255 and AVL57_RS06795 and AVL57_RS06775 | -
rxn05401_c0: 13-methyl-3-oxo-tetra-decanoyl-ACP:NADP+ oxidoreductase | NADPH + H+ + 13-methyl-3-oxo-tetra-decanoyl-ACP ⇌ NADP + 13-methyl-3-hydroxy-tetra-decanoyl-ACP | cytosol | 1.1.1.0 | AVL57_RS16390 and AVL57_RS06785 and AVL57_RS14005 and AVL57_RS09825 | -
rxn05402_c0: 13-methyl-3-hydroxy-tetra-decanoyl-ACP hydro-lyase | 13-methyl-3-hydroxy-tetra-decanoyl-ACP → H2O + 13-methyl-trans-tetra-dec-2-enoyl-ACP | cytosol | 4.2.1.0 | - | -
rxn05443_c0: 13-methyl-trans-tetra-dec-2-enoyl-ACP:NAD+ oxidoreductase (A-specific) | NADH + H+ + 13-methyl-trans-tetra-dec-2-enoyl-ACP → NAD + 13-methyl-tetra-decanoyl-ACP | cytosol | 1.3.1.0 | - | -
rxn05404_c0: 13-methyl-tetra-decanoyl-ACP:malonyl-[acyl-carrier-protein] C-acyltransferase (decarboxylating) | Malonyl-acyl-carrierprotein- + 13-methyl-tetra-decanoyl-ACP → CO2 + ACP + 15-methyl-3-oxo-hexa-decanoyl-ACP | cytosol | 2.3.1.0 | AVL57_RS15255 and AVL57_RS06795 and AVL57_RS06775 | -
rxn05405_c0: 15-methyl-3-oxo-hexa-decanoyl-ACP:NADP+ oxidoreductase | NADPH + H+ + 15-methyl-3-oxo-hexa-decanoyl-ACP ⇌ NADP + 15-methyl-3-hydroxy-hexa-decanoyl-ACP | cytosol | 1.1.1.0 | AVL57_RS16390 and AVL57_RS06785 and AVL57_RS14005 and AVL57_RS09825 | -
rxn05406_c0: 15-methyl-3-hydroxy-hexa-decanoyl-ACP hydro-lyase | 15-methyl-3-hydroxy-hexa-decanoyl-ACP → H2O + 15-methyl-trans-hexa-dec-2-enoyl-ACP | cytosol | 4.2.1.0 | - | -
rxn05407_c0: 15-methyl-trans-hexa-dec-2-enoyl-ACP:NADP+ oxidoreductase (A-specific) | NADPH + H+ + 15-methyl-trans-hexa-dec-2-enoyl-ACP → NADP + 15-methyl-hexa-decanoyl-ACP | cytosol | 1.3.1.0 | - | -
rxn05410_c0: 4-methyl-3-oxo-pentanoyl-ACP:NADP+ oxidoreductase | NADPH + H+ + 4-methyl-3-oxo-pentanoyl-ACP ⇌ NADP + 4-methyl-3-hydroxy-pentanoyl-ACP | cytosol | 1.1.1.0 | AVL57_RS16390 and AVL57_RS14005 and AVL57_RS09825 and AVL57_RS06785 | -
rxn05360_c0: 4-methyl-3-oxo-hexanoyl-ACP:NADP+ oxidoreductase | NADPH + H+ + 4-methyl-3-oxo-hexanoyl-ACP ⇌ NADP + 4-methyl-3-hydroxy-hexanoyl-ACP | cytosol | 1.1.1.0 | AVL57_RS16390 and AVL57_RS14005 and AVL57_RS09825 and AVL57_RS06785 | -
rxn05361_c0: 4-methyl-3-hydroxy-hexanoyl-ACP hydro-lyase | 4-methyl-3-hydroxy-hexanoyl-ACP → H2O + 4-methyl-trans-hex-2-enoyl-ACP | cytosol | 4.2.1.0 | - | -
rxn05362_c0: 4-methyl-trans-hex-2-enoyl-ACP:NADP+ oxidoreductase (A-specific) | NADPH + H+ + 4-methyl-trans-hex-2-enoyl-ACP → NADP + 4-methyl-hexanoyl-ACP | cytosol | 1.3.1.0 | - | -
rxn05363_c0: 4-methyl-hexanoyl-ACP:malonyl-[acyl-carrier-protein] C-acyltransferase (decarboxylating) | Malonyl-acyl-carrierprotein- + 4-methyl-hexanoyl-ACP → CO2 + ACP + 6-methyl-3-oxo-octanoyl-ACP | cytosol | 2.3.1.0 | AVL57_RS15255 and AVL57_RS06795 and AVL57_RS06775 | -
rxn05364_c0: 6-methyl-3-oxo-octanoyl-ACP:NADP+ oxidoreductase | NADPH + H+ + 6-methyl-3-oxo-octanoyl-ACP ⇌ NADP + 6-methyl-3-hydroxy-octanoyl-ACP | cytosol | 1.1.1.0 | AVL57_RS16390 and AVL57_RS06785 and AVL57_RS14005 and AVL57_RS09825 | -
rxn05365_c0: 6-methyl-3-hydroxy-octanoyl-ACP hydro-lyase | 6-methyl-3-hydroxy-octanoyl-ACP → H2O + 6-methyl-trans-oct-2-enoyl-ACP | cytosol | 4.2.1.0 | - | -
rxn05434_c0: 6-methyl-trans-oct-2-enoyl-ACP:NAD+ oxidoreductase (A-specific) | NADH + H+ + 6-methyl-trans-oct-2-enoyl-ACP → NAD + 6-methyl-octanoyl-ACP | cytosol | 1.3.1.0 | - | -
rxn05367_c0: 6-methyl-octanoyl-ACP:malonyl-[acyl-carrier-protein] C-acyltransferase (decarboxylating) | Malonyl-acyl-carrierprotein- + 6-methyl-octanoyl-ACP → CO2 + ACP + 8-methyl-3-oxo-decanoyl-ACP | cytosol | 2.3.1.0 | AVL57_RS15255 and AVL57_RS06795 and AVL57_RS06775 | -
rxn05368_c0: 8-methyl-3-oxo-decanoyl-ACP:NADP+ oxidoreductase | NADPH + H+ + 8-methyl-3-oxo-decanoyl-ACP ⇌ NADP + 8-methyl-3-hydroxy-decanoyl-ACP | cytosol | 1.1.1.0 | AVL57_RS16390 and AVL57_RS14005 and AVL57_RS09825 and AVL57_RS06785 | -